Methane metabolism in Meiothermus silvanus (strain ATCC 700542 / DSM 9946 / VI-R2)
Subsystem of Path2Models BMID000000141129, a genome-scale metabolic model of Meiothermus silvanus (strain ATCC 700542 / DSM 9946 / VI-R2). It holds 28 reactions and 57 genes.
The model assigns no subsystems; reactions are grouped by the KEGG pathway of their KEGG reaction, so a group may be only a fragment of its pathway. Arrows are two-way because the pipeline did not curate directions.

- D-fructofuranose 1,6-bisphosphate(4-) ⇌ D-glyceraldehyde 3-phosphate + glycerone phosphate in the intracellular. D-fructose-1,6-bisphosphate D-glyceraldehyde-3-phosphate-lyase (glycerone-phosphate-forming) (EC 4.1.2.13), encoded by Mesil_0759 or Mesil_3250 or MetaCyc_GJ9Q_775_MONOMER.
- H(+) + D-fructofuranose 1,6-bisphosphate(4-) + ADP ⇌ ATP + beta-D-fructofuranose 6-phosphate(2-) in the intracellular. ATP:D-fructose-6-phosphate 1-phosphotransferase (EC 2.7.1.11), encoded by Mesil_0169 or Mesil_3101 or Mesil_2164 or Mesil_3256 or MetaCyc_GJ9Q_171_MONOMER or MetaCyc_GJ9Q_3152_MONOMER.
- H2O + D-fructofuranose 1,6-bisphosphate(4-) ⇌ beta-D-fructofuranose 6-phosphate(2-) + phosphate in the intracellular. D-Fructose-1,6-bisphosphate 1-phosphohydrolase (EC 3.1.3.11), encoded by Mesil_2164 or Mesil_3256 or Mesil_0169 or Mesil_3101 or MetaCyc_GJ9Q_2203_MONOMER.
- beta-D-fructofuranose 6-phosphate(2-) ⇌ D-arabino-hex-3-ulose 6-phosphate(2-) in the intracellular. D-arabino-hex-3-ulose-6-phosphate isomerase (EC 5.3.1.27), encoded by Mesil_3056.
- H(+) + NADH(2-) + oxaloacetate ⇌ NAD(+) + (S)-malate in the intracellular. (S)-malate:NAD+ oxidoreductase (EC 1.1.1.299, 1.1.1.37, 1.1.1.38), encoded by Mesil_1713 or MetaCyc_GJ9Q_1744_MONOMER.
- CoA + ATP + (S)-malate ⇌ (S)-malyl-CoA + ADP + phosphate in the intracellular. (S)-Malate:CoA ligase (ADP-forming) (EC 6.2.1.9), encoded by MetaCyc_GJ9Q_2217_MONOMER.
- acetyl-CoA(4-) + glyoxylate ⇌ (S)-malyl-CoA in the intracellular. (3S)-3-carboxy-3-hydroxypropanoyl-CoA glyoxylate-lyase (acetyl-CoA-forming) (EC 4.1.3.24), no gene assigned.
- H(+) + NADH(2-) + 3-phospho-hydroxypyruvate ⇌ 3-phospho-D-glycerate + NAD(+) in the intracellular. 3-Phospho-D-glycerate:NAD+ 2-oxidoreductase (EC 1.1.1.95), encoded by Mesil_2386 or MetaCyc_GJ9Q_2427_MONOMER.
- 3-phospho-D-glycerate ⇌ 2-phospho-D-glycerate in the intracellular. 2-Phospho-D-glycerate 2,3-phosphomutase (EC 5.4.2.1, 5.4.2.4), encoded by Mesil_0081 or Mesil_2787 or MetaCyc_GJ9Q_3459_MONOMER or MetaCyc_GJ9Q_2834_MONOMER or MetaCyc_GJ9Q_82_MONOMER.
- H2O + phosphoenolpyruvate ⇌ 2-phospho-D-glycerate in the intracellular. 2-phospho-D-glycerate hydro-lyase (phosphoenolpyruvate-forming) (EC 4.2.1.11), encoded by Mesil_0003 or MetaCyc_GJ9Q_3_MONOMER.
- H(+) + 2-phospho-D-glycerate + ADP ⇌ D-glycerate + ATP in the intracellular. ATP:(R)-glycerate 2-phosphotransferase (EC 2.7.1.165, 2.7.1.31), encoded by MetaCyc_GJ9Q_1450_MONOMER.
- H(+) + NADH(2-) + 3-hydroxypyruvate ⇌ D-glycerate + NAD(+) in the intracellular. D-Glycerate:NAD+ 2-oxidoreductase (EC 1.1.1.26, 1.1.1.29, 1.1.1.79, 1.1.1.81), encoded by Mesil_1425 or Mesil_2536.
- acetyl phosphate(2-) + ADP ⇌ acetate + ATP in the intracellular. ATP:acetate phosphotransferase (EC 2.7.2.1, 2.7.2.15), encoded by Mesil_1981 or MetaCyc_GJ9Q_2019_MONOMER.
- diphosphate(3-) + AMP + acetyl-CoA(4-) ⇌ CoA + acetate + ATP in the intracellular. Acetate:CoA ligase (AMP-forming) (EC 6.2.1.1), encoded by Mesil_1441 or Mesil_1587 or Mesil_1588 or MetaCyc_GJ9Q_1617_MONOMER.
- H(+) + oxaloacetate + phosphate ⇌ CO(2) + H2O + phosphoenolpyruvate in the intracellular. phosphate:oxaloacetate carboxy-lyase (adding phosphate;phosphoenolpyruvate-forming) (EC 4.1.1.31), encoded by Mesil_1653 or Mesil_0621.
- CO(2) + reduced ferredoxin ⇌ oxidized ferredoxin + H2O + carbon monoxide(1+) in the intracellular. carbon-monoxide,water:ferredoxin oxidoreductase (EC 1.2.7.4), encoded by Mesil_2696 or Mesil_2698.
- H(+) + acetyl-CoA(4-) + 5,6,7,8-tetrahydromethanopterin(3-) ⇌ CoA + 5-methyl-5,6,7,8-tetrahydromethanopterin + carbon monoxide(1+) in the intracellular. carbon monoxide dehydrogenase/acetyl-CoA synthase (CODH/ACS) (EC 1.2.7.4, 1.2.99.2, 2.1.1.245, 2.3.1.-, 2.3.1.169), encoded by Mesil_2696 or Mesil_2698.
- H(+) + CO(2) + reduced ferredoxin + acetyl-CoA(4-) ⇌ CoA + oxidized ferredoxin + pyruvate in the intracellular. pyruvate:ferredoxin 2-oxidoreductase (CoA-acetylating) (EC 1.2.7.-, 1.2.7.1), encoded by Mesil_1132 or Mesil_1134 or Mesil_1851 or Mesil_1852 or Mesil_1945 or Mesil_3112 or Mesil_3113.
- H2O + pyruvate + ATP ⇌ 2 H(+) + AMP + phosphoenolpyruvate + phosphate in the intracellular. ATP:pyruvate,water phosphotransferase (EC 2.7.9.2), encoded by Mesil_0998 or Mesil_0004 or MetaCyc_GJ9Q_1016_MONOMER.
- formate + NADP(+) ⇌ CO(2) + NADPH in the intracellular. formate:NADP+ oxidoreductase (EC 1.2.1.2, 1.2.1.43), encoded by MetaCyc_GJ9Q_2148_MONOMER.
- (2R)-2-O-phosphonato-3-sulfonatolactate(4-) + H2O ⇌ (R)-3-sulfolactate + phosphate in the intracellular. (R)-2-phospho-3-sulfolactate phosphohydrolase (EC 3.1.3.71), encoded by Mesil_2076 or Mesil_2138 or Mesil_3249 or MetaCyc_GJ9Q_2177_MONOMER or MetaCyc_GJ9Q_2114_MONOMER.
- CoA + acetyl phosphate(2-) ⇌ acetyl-CoA(4-) + phosphate in the intracellular. acetyl-CoA:phosphate acetyltransferase (EC 2.3.1.8), no gene assigned.
- H2O + O-phospho-L-serine ⇌ L-serine + phosphate in the intracellular. O-phospho-L-serine phosphohydrolase (EC 3.1.3.2, 3.1.3.26, 3.1.3.3, 3.1.3.8), no gene assigned.
- L-serine + glyoxylate ⇌ glycine + 3-hydroxypyruvate in the intracellular. L-Serine:glyoxylate aminotransferase (EC 2.6.1.45), encoded by Mesil_0977 or Mesil_0959 or MetaCyc_GJ9Q_2428_MONOMER.
- (6R)-5,10-methylenetetrahydrofolate + H2O + glycine ⇌ L-serine + (6S)-5,6,7,8-tetrahydrofolate in the intracellular. 5,10-Methylenetetrahydrofolate:glycine hydroxymethyltransferase (EC 2.1.2.1), encoded by Mesil_0959 or Mesil_2005 or MetaCyc_GJ9Q_977_MONOMER.
- H2O + glycine + 5,10-methylenetetrahydromethanopterin(3-) ⇌ L-serine + 5,6,7,8-tetrahydromethanopterin(3-) in the intracellular. 5,10-methylenetetrahydromethanopterin:glycine hydroxymethyltransferase (EC 2.1.2.-, 2.1.2.1), encoded by Mesil_0959.
- 2-oxoglutarate + O-phospho-L-serine ⇌ 3-phospho-hydroxypyruvate + L-glutamate in the intracellular. 3-Phosphoserine:2-oxoglutarate aminotransferase (EC 2.6.1.52), no gene assigned.
- formaldehyde + glutathione ⇌ S-(hydroxymethyl)glutathione(1-) in the intracellular. S-(hydroxymethyl)glutathione synthase (EC 4.4.1.22), no gene assigned.

Genes: Mesil_0759, Mesil_3250, MetaCyc_GJ9Q_775_MONOMER, Mesil_0003, MetaCyc_GJ9Q_3_MONOMER, Mesil_0081, Mesil_2787, MetaCyc_GJ9Q_3459_MONOMER, MetaCyc_GJ9Q_2834_MONOMER, MetaCyc_GJ9Q_82_MONOMER, Mesil_0169, Mesil_3101, Mesil_2164, Mesil_3256, MetaCyc_GJ9Q_171_MONOMER, MetaCyc_GJ9Q_3152_MONOMER, MetaCyc_GJ9Q_2203_MONOMER, Mesil_1441, Mesil_1587, Mesil_1588, MetaCyc_GJ9Q_1617_MONOMER, Mesil_1713, MetaCyc_GJ9Q_1744_MONOMER, Mesil_3056, Mesil_0977, Mesil_0959, MetaCyc_GJ9Q_2428_MONOMER, Mesil_2386, MetaCyc_GJ9Q_2427_MONOMER, Mesil_2005, MetaCyc_GJ9Q_977_MONOMER, Mesil_1425, Mesil_2536, Mesil_1981, MetaCyc_GJ9Q_2019_MONOMER, Mesil_1653, Mesil_0621, Mesil_0998, Mesil_0004, MetaCyc_GJ9Q_1016_MONOMER, Mesil_2696, Mesil_2698, Mesil_2076, Mesil_2138, Mesil_3249, MetaCyc_GJ9Q_2177_MONOMER, MetaCyc_GJ9Q_2114_MONOMER, Mesil_1132, Mesil_1134, Mesil_1851, Mesil_1852, Mesil_1945, Mesil_3112, Mesil_3113, MetaCyc_GJ9Q_2148_MONOMER, MetaCyc_GJ9Q_2217_MONOMER, MetaCyc_GJ9Q_1450_MONOMER